AGORA2 Escherichia coli 99 1775: Purine catabolism
Organism: Escherichia coli 99 1775
16 reactions and 21 genes.

1. 5aizc decarboxylase, EC 4.1.1.21
   5-amino-1-(5-phospho-D-ribosyl)imidazole-4-carboxylate + H+ => 5-amino-1-(5-phospho-D-ribosyl)imidazole + CO2  (cytosol)
   Genes: (BB93_RS20845 and BB93_RS20840) or BB93_RS20845 or BB93_RS20840
   MetaNetX MNXR81638

2. 5-Hydroxyisourate amidohydrolase
   5-Hydroxyisourate + H2O <=> 5-Hydroxy-2-oxo-4-ureido-2,5-dihydro-1H-imidazole-5-carboxylate + H+  (cytosol)
   Genes: BB93_RS17400 or WP_000126564.1

3. Adenosine Deaminase, EC 3.5.4.4
   Adenosine + H2O + H+ => Inosine + Ammonium  (cytosol)
   Genes: BB93_RS14660 or WP_000567512.1
   Rhea 24411; KEGG R01560; MetaNetX MNXR95432

4. Purine-Nucleoside Phosphorylase (Inosine), EC 2.4.2.1, 2.4.2.15
   Inosine + phosphate <=> Hypoxanthine + alpha-D-Ribose 1-phosphate  (cytosol)
   Genes: BB93_RS01265 or WP_000224877.1
   Rhea 27649; KEGG R01863; MetaNetX MNXR103347

5. Purine-Nucleoside Phosphorylase (Deoxyinosine), EC 2.4.2.1, 2.4.2.4
   Deoxyinosine + phosphate <=> 2-Deoxy-D-ribose 1-phosphate + Hypoxanthine  (cytosol)
   Genes: BB93_RS01265 or WP_000224877.1
   Rhea 27753; KEGG R02748; MetaNetX MNXR103348

6. Purine-Nucleoside Phosphorylase (Deoxyadenosine), EC 2.4.2.1
   2-deoxyadenosine + phosphate <=> 2-Deoxy-D-ribose 1-phosphate + Adenine  (cytosol)
   Genes: BB93_RS01265 or WP_000224877.1
   Rhea 27745; KEGG R02557; MetaNetX MNXR103344

7. Purine-Nucleoside Phosphorylase (Deoxyguanosine), EC 2.4.2.1, 2.4.2.4
   Deoxyguanosine + phosphate <=> 2-Deoxy-D-ribose 1-phosphate + Guanine  (cytosol)
   Genes: BB93_RS01265 or WP_000224877.1
   Rhea 27741; KEGG R01969; MetaNetX MNXR103346

8. Guanine Deaminase, EC 3.5.4.3
   Guanine + H2O + H+ => Ammonium + Xanthine  (cytosol)
   Genes: (WP_000012247.1 or BB93_RS08530) or (BB93_RS14660 or WP_000567512.1)
   Rhea 14668; KEGG R01676; MetaNetX MNXR100464

9. Xanthine phosphoribosyltransferase, reversible, EC 2.4.2.22, 2.4.2.8
   Diphosphate + Xanthosine 5-phosphate <=> 5-Phospho-alpha-D-ribose 1-diphosphate + Xanthine  (cytosol)
   Genes: BB93_RS23030 or BB93_RS22160 or WP_001291990.1
   MetaNetX MNXR70076

10. Xanthine:NAD+ Oxidoreductase, EC 1.17.1.4
   H2O + NAD+ + Xanthine => H+ + NADH + Urate  (cytosol)
   Genes: BB93_RS21960 or (BB93_RS08615 and BB93_RS08605 and BB93_RS08610)
   MetaNetX MNXR5348

11. Purine-Nucleoside Phosphorylase (Guanosine), EC 2.4.2.1, 2.4.2.15
   Guanosine + phosphate <=> Guanine + alpha-D-Ribose 1-phosphate  (cytosol)
   Genes: BB93_RS01265 or WP_000224877.1
   Rhea 13236; KEGG R02147; MetaNetX MNXR103345

12. Purine nucleoside:orthophosphate ribosyltransferase
   Nebularine + phosphate <=> Purine + alpha-D-Ribose 1-phosphate  (cytosol)
   Genes: WP_000224877.1

13. adenosine hydrolase, EC 3.2.2.8
   Adenosine + H2O => Adenine + D-ribose  (cytosol)
   Genes: BB93_RS11815 or BB93_RS23515
   MetaNetX MNXR68287

14. 5-Nucleotidase (IMP), EC 3.1.3.5, 3.1.3.99
   H2O + IMP => Inosine + phosphate  (cytosol)
   Genes: BB93_RS00665
   Rhea 27721; KEGG R01126; MetaNetX MNXR102030

15. ureidoglycolate dehydrogenase, EC 1.1.1.154
   NAD+ + (-)-Ureidoglycolate => H+ + NADH + Oxalureate  (cytosol)
   Genes: BB93_RS20870 or BB93_RS20870
   MetaNetX MNXR5296

16. (S)-urdglyc[c]:nad[c]P+ oxidoreductase, EC 1.1.1.154
   NADP+ + (-)-Ureidoglycolate <=> H+ + NADPH + Oxalureate  (cytosol)
   Genes: BB93_RS20870 or BB93_RS20870
   MetaNetX MNXR6856

Genes: BB93_RS20845, BB93_RS20840, BB93_RS17400, WP_000126564.1, BB93_RS14660, WP_000567512.1, BB93_RS11815, BB93_RS23515, WP_000012247.1, BB93_RS08530, BB93_RS00665, WP_000224877.1, BB93_RS01265, BB93_RS20870, BB93_RS23030, BB93_RS22160, WP_001291990.1, BB93_RS21960, BB93_RS08615, BB93_RS08605, BB93_RS08610